Pentose phosphate pathway in Hominimerdicola alba 7 = DSM 20455
Subsystem of KBase model GCF_000179635.2, a genome-scale metabolic model of Hominimerdicola alba 7 = DSM 20455. It holds 8 reactions and 12 genes.
The model file names no subsystems; reactions are grouped by the subsystem or pathway that their identifiers have in BiGG, VMH, KEGG or MetaCyc, so a group may be only a fragment of its pathway.

- ATP + 2-keto-3-deoxygluconate <=> ADP + H+ + 2-Keto-3-deoxy-6-phosphogluconate in the cytosol. ATP:2-dehydro-3-deoxy-D-gluconate 6-phosphotransferase (EC 2.7.1.178, 2.7.1.45), encoded by RUMAL_RS11015 and RUMAL_RS00950 and RUMAL_RS11050. KEGG R01541.
- 2-Keto-3-deoxy-6-phosphogluconate <=> Pyruvate + Glyceraldehyde3-phosphate in the cytosol. 2-dehydro-3-deoxy-D-gluconate-6-phosphate D-glyceraldehyde-3-phosphate-lyase (EC 4.1.2.-, 4.1.2.14), encoded by RUMAL_RS11055. KEGG R05605.
- Glyceraldehyde3-phosphate + Sedoheptulose7-phosphate <=> D-fructose-6-phosphate + D-Erythrose4-phosphate in the cytosol. sedoheptulose-7-phosphate:D-glyceraldehyde-3-phosphate glyceronetransferase (EC 2.2.1.2), encoded by RUMAL_RS08175. KEGG R08575.
- Glyceraldehyde3-phosphate + Sedoheptulose7-phosphate <=> ribose-5-phosphate + D-Xylulose5-phosphate in the cytosol. Sedoheptulose-7-phosphate:D-glyceraldehyde-3-phosphate glycolaldehyde transferase (EC 2.2.1.1), encoded by RUMAL_RS10055 or RUMAL_RS10060. KEGG R01641.
- ribose-5-phosphate <=> D-Ribulose5-phosphate in the cytosol. D-ribose-5-phosphate aldose-ketose-isomerase (EC 5.3.1.6), encoded by RUMAL_RS11240. KEGG R01056.
- D-Ribulose5-phosphate <=> D-Xylulose5-phosphate in the cytosol. D-Ribulose-5-phosphate 3-epimerase (EC 5.1.3.1), encoded by RUMAL_RS14965. KEGG R01529.
- ATP + ribose-5-phosphate <=> AMP + H+ + PRPP in the cytosol. ATP:D-ribose-5-phosphate diphosphotransferase (EC 2.7.6.1), encoded by RUMAL_RS13380 and RUMAL_RS09060. KEGG R01049.
- ATP + GLCN <=> ADP + H+ + 6-Phospho-D-gluconate in the cytosol. ATP:D-Gluconate 6-phosphotransferase (EC 2.7.1.12), encoded by RUMAL_RS06370. KEGG R01737.

Genes: RUMAL_RS11055, RUMAL_RS11240, RUMAL_RS11015, RUMAL_RS00950, RUMAL_RS11050, RUMAL_RS14965, RUMAL_RS08175, RUMAL_RS13380, RUMAL_RS09060, RUMAL_RS10055, RUMAL_RS10060, RUMAL_RS06370